L-lysine biosynthesis III in an organism or community that the file does not name
Subsystem of BA (cumbof/muODE), a genome-scale metabolic model of an organism or community that the file does not name. It holds 6 reactions and 4 genes.

1. meso-2,6-diaminoheptanedioate carboxy-lyase (L-lysine-forming), EC 4.1.1.20
   H+ + meso-2,6-Diaminopimelate => CO2 + L-Lysine  (cytosol)
   Genes: AP009256_1_1472

2. ATP:L-aspartate 4-phosphotransferase, EC 2.7.2.4
   ATP + L-Aspartate <=> ADP + 4-Phospho-L-aspartate  (cytosol)

3. L-Aspartate-4-semialdehyde:NADP+ oxidoreductase (phosphorylating), EC 1.2.1.11
   Phosphate + NADP + L-Aspartate4-semialdehyde <=> H+ + NADPH + 4-Phospho-L-aspartate  (cytosol)
   Genes: AP009256_1_150

4. L-Aspartate-4-semialdehyde hydro-lyase (adding pyruvate and cyclizing), EC 4.3.3.7
   Pyruvate + L-Aspartate4-semialdehyde => H2O + H+ + (2S,4S)-4-Hydroxy-2,3,4,5-tetrahydrodipicolinate  (cytosol)
   Genes: AP009256_1_1349

5. 2,3,4,5-Tetrahydrodipicolinate:NAD+ oxidoreductase, EC 1.17.1.8
   H+ + NADH + (2S,4S)-4-Hydroxy-2,3,4,5-tetrahydrodipicolinate => H2O + NAD + tetrahydrodipicolinate  (cytosol)
   Genes: AP009256_1_1355

6. 2,3,4,5-Tetrahydrodipicolinate:NADP+ oxidoreductase, EC 1.17.1.8
   H+ + NADPH + (2S,4S)-4-Hydroxy-2,3,4,5-tetrahydrodipicolinate => H2O + NADP + tetrahydrodipicolinate  (cytosol)
   Genes: AP009256_1_1355